Valine, leucine and isoleucine degradation in Mycolicibacterium neoaurum
Subsystem of 1795.26 (emmamglass/ProbioticsAndWomensHealth), a genome-scale metabolic model of Mycolicibacterium neoaurum. It holds 17 reactions and 99 genes.
The model file names no subsystems; reactions are grouped by the subsystem or pathway that their identifiers have in BiGG, VMH, KEGG or MetaCyc, so a group may be only a fragment of its pathway.
The model names genes by KEGG entries, such as pseq:AD006_31815. These are probably homologs, not this organism's own genes.

1. (S)-3-Hydroxyisobutyryl-CoA hydro-lyase (rxn02949_c), EC 4.2.1.17
   Methacrylyl-CoA + H2O <-> (S)-3-Hydroxyisobutyryl-CoA  (cytosol)
   Genes: pseq:AD006_31815 or myn:MyAD_06365 or myn:MyAD_11340 or myn:MyAD_19315 or myn:MyAD_00230 or myn:MyAD_21195 or myn:MyAD_10210 or myn:MyAD_22850 or god:GKZ92_20450 or myn:MyAD_22515 or myn:MyAD_06075 or mgo:AFA91_28210 or myn:MyAD_23665 or myn:MyAD_20760 or myn:MyAD_06355 or paut:Pdca_66850 or myn:MyAD_07930 or myn:MyAD_24075 or sdf:ACG33_12435 or mne:D174_13415 or myn:MyAD_21190 or myn:MyAD_22015 or mye:AB431_01850 or dex:HWD60_13890 or mnv:MNVI_10300

2. Unsaturated Acyl-Coa Hydratase (rxn37861_c), EC 4.2.1.17
   2-methyl-3-hydroxy-butyryl-CoA <-> Tiglyl-CoA + H2O  (cytosol)
   Genes: pseq:AD006_31815 or myn:MyAD_06365 or myn:MyAD_11340 or myn:MyAD_19315 or myn:MyAD_00230 or myn:MyAD_21195 or myn:MyAD_10210 or myn:MyAD_22850 or god:GKZ92_20450 or myn:MyAD_22515 or myn:MyAD_06075 or mgo:AFA91_28210 or myn:MyAD_23665 or myn:MyAD_20760 or myn:MyAD_06355 or paut:Pdca_66850 or myn:MyAD_07930 or myn:MyAD_24075 or sdf:ACG33_12435 or mne:D174_13415 or myn:MyAD_21190 or myn:MyAD_22015 or mye:AB431_01850 or dex:HWD60_13890 or mnv:MNVI_10300

3. Methylmalonyl-Coa Epimerase (rxn01996_c), EC 5.1.99.1
   L-methylmalonyl-CoA <-> D-methylmalonyl-CoA  (cytosol)
   Genes: mmc:Mmcs_2857 or myn:MyAD_19720

4. Isovaleryl-Coa Dehydrogenase (rxn27956_c), EC 1.3.8.4, 1.3.99.10, 1.3.99.3
   Isovaleryl-CoA + FAD <-> FADH2 + Dimethylacryloyl-CoA  (cytosol)
   Genes: psey:GU243_03785 or psee:FRP1_20730 or myn:MyAD_12265 or fsl:EJO69_04790 or rpa:RPA1708 or myn:MyAD_04855 or sand:H3309_14440 or roa:Pd630_LPD07100 or myn:MyAD_21995 or rha:RHA1_ro10306 or amn:RAM_29345 or myn:MyAD_09405 or myn:MyAD_19515 or reh:H16_B0721 or rca:Rcas_1889 or fre:Franean1_4497 or myn:MyAD_14675 or boz:DBV39_08730 or pseh:XF36_10175 or rpa:RPA1709 or myn:MyAD_01735 or brs:S23_58980 or myv:G155_01865 or god:GKZ92_20455 or eke:EK0264_09235 or pseq:AD006_28220 or myn:MyAD_09345 or myn:MyAD_02830 or rpa:RPA1710 or myn:MyAD_15775 or rpc:RPC_2197 or rpt:Rpal_1908

5. Enoyl-Coa Hydratase, 3-Hydroxyisovaleryl-Coa Forming (rxn35541_c), EC 4.2.1.17
   Dimethylacryloyl-CoA + H2O <-> 3-Hydroxyisovaleryl-CoA  (cytosol)
   Genes: pseq:AD006_31815 or myn:MyAD_06365 or myn:MyAD_11340 or myn:MyAD_19315 or myn:MyAD_00230 or myn:MyAD_21195 or myn:MyAD_10210 or myn:MyAD_22850 or god:GKZ92_20450 or myn:MyAD_22515 or myn:MyAD_06075 or mgo:AFA91_28210 or myn:MyAD_23665 or myn:MyAD_20760 or myn:MyAD_06355 or paut:Pdca_66850 or myn:MyAD_07930 or myn:MyAD_24075 or sdf:ACG33_12435 or mne:D174_13415 or myn:MyAD_21190 or myn:MyAD_22015 or mye:AB431_01850 or dex:HWD60_13890 or mnv:MNVI_10300

6. Beta-Methylcrotonyl-Coa Carboxylase (rxn27997_c), EC 6.4.1.4
   ATP + H2CO3 + Dimethylacryloyl-CoA -> 3-Methylglutaconyl-CoA + ADP + Phosphate + H+  (cytosol)
   Genes: pbf:CFX0092_A2467 or myn:MyAD_19355

7. (R)-Methylmalonyl-Coa Coa-Carbonylmutase (rxn20202_c), EC 5.4.99.2
   L-methylmalonyl-CoA <-> Succinyl-CoA  (cytosol)
   Genes: myn:MyAD_13275 or myn:MyAD_13280 or lis:LIL_20263

8. (2S,3S)-3-hydroxy-2-methylbutanoyl-CoA:NAD+ oxidoreductase (rxn35545_c), EC 1.1.1.178, 1.1.1.35
   NAD + 2-methyl-3-hydroxy-butyryl-CoA <-> NADH + H+ + 2-Methylacetoacetyl-CoA  (cytosol)
   Genes: myn:MyAD_22850 or sale:EPH95_16455 or vpn:A21D_02478

9. Acetyl-Coa C-Acyltransferase (rxn33120_c), EC 2.3.1.16, 2.3.1.9
   2-Methylacetoacetyl-CoA + CoA <-> Acetyl-CoA + Propionyl-CoA  (cytosol)
   Genes: myn:MyAD_20810 or myn:MyAD_21250 or myv:G155_01880 or myn:MyAD_12460 or myn:MyAD_19520 or mye:AB431_25055 or muz:H4N58_00595

10. Propionyl-Coa Carboxylase (rxn20619_c), EC 6.4.1.3
   ATP + Propionyl-CoA + H2CO3 -> ADP + Phosphate + H+ + D-methylmalonyl-CoA  (cytosol)
   Genes: myn:MyAD_08120 or myn:MyAD_19350 or myn:MyAD_22005 or myn:MyAD_17960 or myn:MyAD_08085 or cdh:CDB402_2049

11. Methylmalonate-Semialdehyde Dehydrogenase (Acylating) (rxn35548_c), EC 1.2.1.27
   (2S)-2-methyl-3-oxopropanoate + NAD + CoA <-> NADH + CO2 + Propionyl-CoA  (cytosol)
   Genes: myn:MyAD_08920 or myn:MyAD_06855 or myn:MyAD_00895

12. 3-Hydroxy-2-methylpropanoate:NAD+ oxidoreductase (rxn35544_c), EC 1.1.1.31, 1.1.1.35
   (2R)-3-hydroxy-2-methylpropanoate + NAD <-> NADH + H+ + (2S)-2-methyl-3-oxopropanoate  (cytosol)
   Genes: myn:MyAD_22850 or myn:MyAD_06845 or mpa:MAP_0604 or blut:EW640_11700

13. Valine Transaminase (rxn38055_c), EC 2.6.1.42, 2.6.1.6
   2-Oxoglutarate + L-Valine <-> L-Glutamate + 3-Methyl-2-oxobutanoate  (cytosol)
   Genes: myn:MyAD_04595 or myn:MyAD_17690

14. Isoleucine Transaminase (rxn38053_c), EC 2.6.1.42
   L-Isoleucine + 2-Oxoglutarate <-> 3MOP + L-Glutamate  (cytosol)
   Genes: myn:MyAD_04595 or myn:MyAD_17690

15. BRANCHED-CHAINAMINOTRANSFERLEU-RXN (rxn38054_c), EC 2.6.1.42, 2.6.1.6, 2.6.1.67
   L-Leucine + 2-Oxoglutarate <-> 4MOP + L-Glutamate  (cytosol)
   Genes: myn:MyAD_04595 or myn:MyAD_17690

16. L-3-Amino-isobutanoate:2-oxoglutarate aminotransferase (rxn02926_c), EC 2.6.1.22
   2-Oxoglutarate + L-3-Amino-isobutyrate <-> L-Glutamate + 3-Oxo-2-methylpropanoate  (cytosol)
   Genes: myn:MyAD_12305

17. (S)-Methylmalonate semialdehyde:NAD+ oxidoreductase (rxn32720_c), EC 1.2.1.3
   3-Oxo-2-methylpropanoate + H2O + NAD <-> Methylmalonate + NADH + 2 H+  (cytosol)
   Genes: myn:MyAD_02855 or mmi:MMAR_2875 or nge:Natgr_2311 or myn:MyAD_23385 or myn:MyAD_16075 or myn:MyAD_07990 or myn:MyAD_15390 or myn:MyAD_01765 or myn:MyAD_04755 or gpo:GPOL_c02580 or rop:ROP_pROB01-04030

Genes: myn:MyAD_08120, myn:MyAD_19350, myn:MyAD_22005, myn:MyAD_17960, myn:MyAD_08085, cdh:CDB402_2049, pseq:AD006_31815, myn:MyAD_06365, myn:MyAD_11340, myn:MyAD_19315, myn:MyAD_00230, myn:MyAD_21195, myn:MyAD_10210, myn:MyAD_22850, god:GKZ92_20450, myn:MyAD_22515, myn:MyAD_06075, mgo:AFA91_28210, myn:MyAD_23665, myn:MyAD_20760, myn:MyAD_06355, paut:Pdca_66850, myn:MyAD_07930, myn:MyAD_24075, sdf:ACG33_12435, mne:D174_13415, myn:MyAD_21190, myn:MyAD_22015, mye:AB431_01850, dex:HWD60_13890, mnv:MNVI_10300, mmc:Mmcs_2857, myn:MyAD_19720, psey:GU243_03785, psee:FRP1_20730, myn:MyAD_12265, fsl:EJO69_04790, rpa:RPA1708, myn:MyAD_04855, sand:H3309_14440, roa:Pd630_LPD07100, myn:MyAD_21995, rha:RHA1_ro10306, amn:RAM_29345, myn:MyAD_09405, myn:MyAD_19515, reh:H16_B0721, rca:Rcas_1889, fre:Franean1_4497, myn:MyAD_14675, boz:DBV39_08730, pseh:XF36_10175, rpa:RPA1709, myn:MyAD_01735, brs:S23_58980, myv:G155_01865, god:GKZ92_20455, eke:EK0264_09235, pseq:AD006_28220, myn:MyAD_09345, myn:MyAD_02830, rpa:RPA1710, myn:MyAD_15775, rpc:RPC_2197, rpt:Rpal_1908, myn:MyAD_02855, mmi:MMAR_2875, nge:Natgr_2311, myn:MyAD_23385, myn:MyAD_16075, myn:MyAD_07990, myn:MyAD_15390, myn:MyAD_01765, myn:MyAD_04755, gpo:GPOL_c02580, rop:ROP_pROB01-04030, myn:MyAD_08920, myn:MyAD_06855, myn:MyAD_00895, myn:MyAD_13275, myn:MyAD_13280, lis:LIL_20263, myn:MyAD_20810, myn:MyAD_21250, myv:G155_01880, myn:MyAD_12460, myn:MyAD_19520, mye:AB431_25055, muz:H4N58_00595, sale:EPH95_16455, vpn:A21D_02478, myn:MyAD_06845, mpa:MAP_0604, blut:EW640_11700, pbf:CFX0092_A2467, myn:MyAD_19355, myn:MyAD_04595, myn:MyAD_17690, myn:MyAD_12305